10-trans-heptadecenoyl-CoA degradation (reductase-dependent, yeast) in an organism or community that the file does not name
Subsystem of Fischerella-sp-NIES-3754 (paromita98/RECONSTRUCTION-OF-GENOME-SCALE-METABOLIC-MODEL), a genome-scale metabolic model of an organism or community that the file does not name. It holds 24 reactions and 1 gene.

1. Succinyl-CoA:acetyl-CoA C-acyltransferase, EC 2.3.1.9, 2.3.1.16
   CoA + 3-Oxoadipyl-CoA -> Acetyl-CoA + Succinyl-CoA  (cytosol)

2. acetyl-CoA:propanoyl-CoA 2-C-acetyltransferase, EC 2.3.1.9, 2.3.1.16
   Acetyl-CoA + Propionyl-CoA <-> CoA + 2-Methylacetoacetyl-CoA  (cytosol)

3. butanoyl-CoA:acetyl-CoA C-butanoyltransferase, EC 2.3.1.9, 2.3.1.16
   Acetyl-CoA + Butyryl-CoA <-> CoA + 3-Oxohexanoyl-CoA  (cytosol)

4. Octanoyl-CoA:acetyl-CoA C-acyltransferase, EC 2.3.1.9, 2.3.1.16
   Acetyl-CoA + Octanoyl-CoA <-> CoA + 3-Oxodecanoyl-CoA  (cytosol)

5. myristoyl-CoA:acetylCoA C-myristoyltransferase, EC 2.3.1.9, 2.3.1.16
   Acetyl-CoA + Myristoyl-CoA <-> CoA + 3-Oxopalmitoyl-CoA  (cytosol)

6. Decanoyl-CoA:acetyl-CoA C-acyltransferase, EC 2.3.1.9, 2.3.1.16
   Acetyl-CoA + Decanoyl-CoA <-> CoA + 3-Oxododecanoyl-CoA  (cytosol)

7. Hexanoyl-CoA:acetyl-CoA C-acyltransferase, EC 2.3.1.9, 2.3.1.16
   Acetyl-CoA + Hexanoyl-CoA <-> CoA + 3-Oxooctanoyl-CoA  (cytosol)

8. rxn03796, EC 2.3.1.9, 2.3.1.16
   CoA + Benzoyl acetyl-CoA <-> H+ + Acetyl-CoA + Benzoyl-CoA  (cytosol)

9. Acyl-CoA:acetyl-CoA C-acyltransferase, EC 2.3.1.9, 2.3.1.16
   Acetyl-CoA + Acyl-CoA <-> CoA + 3-Oxoacyl-CoA  (cytosol)

10. Lauroyl-CoA:acetyl-CoA C-acyltransferase, EC 2.3.1.9, 2.3.1.16
   Acetyl-CoA + Lauroyl-CoA <-> CoA + 3-Oxotetradecanoyl-CoA  (cytosol)

11. rxn07681, EC 2.3.1.9, 2.3.1.16
   Acetyl-CoA + OPC6-CoA <-> CoA + 3-Oxo-OPC8-CoA  (cytosol)

12. rxn07685, EC 2.3.1.9, 2.3.1.16
   Acetyl-CoA + OPC4-CoA <-> CoA + 3-Oxo-OPC6-CoA  (cytosol)

13. rxn07689, EC 2.3.1.9, 2.3.1.16
   Acetyl-CoA + (+)-7-Isojasmonic acid CoA <-> CoA + 3-Oxo-OPC4-CoA  (cytosol)

14. rxn07727, EC 2.3.1.9, 2.3.1.16
   Acetyl-CoA + (4Z,7Z,10Z,13Z,16Z,19Z)-Docosahexaenoyl-CoA <-> CoA + (6Z,9Z,12Z,15Z,18Z,21Z)-3-Oxotetracosahexa-6,9,12,15,18,21-enoyl-CoA  (cytosol)

15. rxn07743, EC 2.3.1.9, 2.3.1.16
   Acetyl-CoA + (4Z,7Z,10Z,13Z,16Z)-Docosapentaenoyl-CoA <-> CoA + (6Z,9Z,12Z,15Z,18Z)-3-Oxotetracosapenta-6,9,12,15,18-enoyl-CoA  (cytosol)

16. 7-methyl-3-oxo-6-octenoyl-CoA:acetyl-CoA C-acyltransferase, EC 2.3.1.9, 2.3.1.16
   CoA + 7-Methyl-3-oxo-6-octenoyl-CoA <-> Acetyl-CoA + 5-Methylhex-4-enoyl-CoA  (cytosol)

17. 3-methylcrotonyl-CoA:acetyl-CoA C-acyltransferase, EC 2.3.1.9, 2.3.1.16
   CoA + 5-Methyl-3-oxo-4-hexenoyl-CoA <-> H+ + Acetyl-CoA + Dimethylacryloyl-CoA  (cytosol)

18. 3-cis-Dodecenoyl-CoA delta3-cis-delta2-trans-isomerase, EC 5.3.3.8
   (3Z)-Dodecenoyl-CoA <-> H+ + (2E)-Dodecenoyl-CoA  (cytosol)
   Genes: NZ_AP017305_1_1970422_1968056

19. cis,cis-3,6-Dodecadienoyl-CoA delta3-cis-delta2-trans-isomerase, EC 5.3.3.8
   cis,cis-3,6-Dodecadienoyl-CoA <-> trans,cis-Lauro-2,6-dienoyl-CoA  (cytosol)
   Genes: NZ_AP017305_1_1970422_1968056

20. acetyl-CoA C-acyltransferase, putative / 3-ketoacyl-CoA thiolase, putative, EC 2.3.1.9, 2.3.1.16
   CoA + 3alpha,7alpha-Dihydroxy-5beta-24-oxocholestanoyl-CoA -> Propionyl-CoA + Chenodeoxyglycocholoyl-CoA  (cytosol)

21. hexadecenoyl-coa cis-trans isomerization, EC 5.3.3.8
   Hexadecenoyl-CoA -> H+ + (2E)-Hexadecenoyl-CoA  (cytosol)
   Genes: NZ_AP017305_1_1970422_1968056

22. 3-ketoacyl-CoA thiolase, EC 2.3.1.9, 2.3.1.16
   CoA + 3-Oxostearoyl-CoA -> H+ + Acetyl-CoA + Palmitoyl-CoA  (cytosol)

23. Octadecenoyl-coa cis-trans isomerization, EC 5.3.3.8
   Octadecenoyl-CoA -> (2E)-Octadecenoyl-CoA  (cytosol)
   Genes: NZ_AP017305_1_1970422_1968056

24. tetradecenoyl-coa cis-trans isomerization, EC 5.3.3.8
   Tetradecenoyl-CoA -> H+ + (2E)-Tetradecenoyl-CoA  (cytosol)
   Genes: NZ_AP017305_1_1970422_1968056